Pathway: Two-component system - Ruegeria sp. TM1040
KEGG pathway sit02020
Organism: Ruegeria sp. TM1040 (Prokaryotes > Bacteria > Alphaproteobacteria > Ruegeria)
Genes are placed on KEGG's reference pathway by orthology. The organism may not use every step.
Class: Environmental Information Processing > Signal transduction

## Interactions and regulation (reference wiring, genes placed by orthology)
Orthophosphate is linked to TM1040_1263 [phoR] (relation type not given).
TM1040_1263 [phoR] activates TM1040_1257 [phoB] by phosphorylation.
Potassium cation is linked to TM1040_1479 [envZ] (relation type not given).
TM1040_1479 [envZ] activates TM1040_2924 [ompR] by phosphorylation.
TM1040_2734 [tctE] activates TM1040_2733 [tctD] by phosphorylation.
TM1040_2733 [tctD] induces expression of TM1040_2730 [tctA]/TM1040_3714 [tctA], TM1040_2731 [tctB]/TM1040_3715 [tctB] and TM1040_2732 [tctC]/TM1040_3716 [tctC].
TM1040_0446 [glnD] activates TM1040_1023 [glnB].
TM1040_1023 [glnB] activates TM1040_1362 [glnL].
TM1040_1362 [glnL] activates TM1040_1361 [glnG] by phosphorylation.
TM1040_1361 [glnG] induces expression of TM1040_1022 [glnA] group (TM1040_1022 [glnA], TM1040_1836 [glnA], TM1040_1838 [glnA], TM1040_2783 [glnA], TM1040_3720 [glnA]).
Nitrogen is linked to TM1040_1362 [glnL] and TM1040_1360 [ntrY] (relation type not given).
TM1040_1360 [ntrY] activates TM1040_1359 [ntrX] by phosphorylation.
Succinate/(S)-Malate/L-Aspartate is linked to TM1040_1462 [dctB]/TM1040_1815 [dctB] (relation type not given).
TM1040_1462 [dctB]/TM1040_1815 [dctB] activates TM1040_1814 [dctD] by phosphorylation.
TM1040_2440 [chvG] activates TM1040_2441 [chvI] by phosphorylation.
The complex of cheA + mcpJ group (mcpJ, mcpK, mcpL, mcpM, mcpO, mcpQ, mcpR, mcpS, mcpG, mcpE, mcpB, mcpA) + cheW2/cheW1 activates cheY2/cheY1 and cheB group (cheB, cheR3, cheR4, cheR5) by phosphorylation.
cheB group inhibits mcpJ group by demethylation.
cheR2 group (cheR2, cheR1, cheR3, cheR4, cheR5) activates mcpJ group by methylation.
cckA activates TM1040_1206 [chpT] by phosphorylation.
TM1040_1206 [chpT] activates ctrA by phosphorylation.
TM1040_2174 [pleD] is linked to 3',5'-Cyclic diGMP (relation type not given).
regB activates regA by phosphorylation.
regA induces expression of TM1040_0404 [CYC]/TM1040_2553 [CYC]/TM1040_3443 [CYC], TM1040_2814 [UQCRFS1], TM1040_2813 [CYTB], TM1040_2812 [CYC1], ccoN, ccoO, ccoQ and ccoP.

## Genes
TM1040_1263: histidine kinase [K07636; EC 2.7.13.3]
TM1040_1257: two component transcriptional regulator, winged helix family [K07657]
TM1040_1262: phosphate ABC transporter periplasmic phosphate-binding protein [K02040]
TM1040_2919: OmpA/MotB [K02040]
TM1040_1479: periplasmic sensor signal transduction histidine kinase [K07638; EC 2.7.13.3]
TM1040_2924: two component transcriptional regulator, winged helix family [K07659]
TM1040_1953: Peptidase S1C Do [K04771; EC 3.4.21.107]
fliC4 (TM1040_1038): Flagellar filament 33 kDa core protein (Class B) [K02406]
fliC5 (TM1040_1039): Flagellar filament 33 kDa core protein (Class B) [K02406]
fliC6 (TM1040_1040): Flagellar filament 33 kDa core protein (Class B) [K02406]
fliC2 (TM1040_2876): Flagellar filament 33 kDa core protein (Class B) [K02406]
fliC3 (TM1040_2974): Flagellar filament 33 kDa core protein (Class B) [K02406]
fliC1 (TM1040_3134): Flagellar filament 33 kDa core protein (Class B) [K02406]
motA1 (TM1040_2951): Chemotaxis motA protein (Motility protein A) [K02556]
TM1040_2734: periplasmic sensor signal transduction histidine kinase [K07649; EC 2.7.13.3]
TM1040_2733: two component transcriptional regulator, winged helix family [K07774]
TM1040_2730: protein of unknown function DUF112 transmembrane [K07793]
TM1040_3714: protein of unknown function DUF112 transmembrane [K07793]
TM1040_2731: hypothetical protein [K07794]
TM1040_3715: hypothetical protein [K07794]
TM1040_2732: Uncharacterized protein UPF0065 [K07795]
TM1040_3716: Uncharacterized protein UPF0065 [K07795]
TM1040_1335: cytochrome oxidase assembly [K02259; EC 1.17.99.9]
TM1040_1509: response regulator receiver protein [K07668]
TM1040_0001: chromosomal replication initiator protein DnaA [K02313]
TM1040_1467: hypothetical protein [K14205; EC 2.3.2.3]
TM1040_2440: periplasmic sensor signal transduction histidine kinase [K14980; EC 2.7.13.3]
TM1040_2441: two component transcriptional regulator, winged helix family [K14981]
TM1040_0876: two component transcriptional regulator, LuxR family [K07684]
TM1040_0960: two component transcriptional regulator, LuxR family [K07684]
TM1040_3795: periplasmic sensor signal transduction histidine kinase [K07679; EC 2.7.13.3]
TM1040_0992: fatty acid desaturase [K10255; EC 1.14.19.23, 1.14.19.45]
TM1040_2343: hypothetical protein [K02651]
TM1040_2344: hypothetical protein [K02651]
ctpC (TM1040_2345): pilus assembly protein [K02279]
TM1040_2346: Hypothetical 443 kDa protein y4xJ [K02280]
TM1040_2348: response regulator receiver protein [K02282]
TM1040_2349: Hypothetical protein MJ0900 [K02283; EC 7.4.2.8]
TM1040_2350: hypothetical protein [K12510]
ctpI (TM1040_2351): hypothetical protein [K12511]
TM1040_0446: UTP-GlnB uridylyltransferase GlnD [K00990; EC 2.7.7.59]
TM1040_1023: nitrogen regulatory protein P-II [K04751]
TM1040_1362: signal transduction histidine kinase, nitrogen specific, NtrB [K07708; EC 2.7.13.3]
TM1040_1361: two component, sigma54 specific, transcriptional regulator, Fis family [K07712]
TM1040_1022: L-glutamine synthetase [K01915; EC 6.3.1.2]
TM1040_1836: L-glutamine synthetase [K01915; EC 6.3.1.2]
TM1040_1838: L-glutamine synthetase [K01915; EC 6.3.1.2]
TM1040_2783: L-glutamine synthetase [K01915; EC 6.3.1.2]
TM1040_3720: Glutamate--ammonia ligase [K01915; EC 6.3.1.2]
TM1040_1360: multi-sensor signal transduction histidine kinase [K13598; EC 2.7.13.3]
TM1040_1359: two component, sigma54 specific, transcriptional regulator, Fis family [K13599]
TM1040_0067: Acetyl-CoA C-acetyltransferase [K00626; EC 2.3.1.9]
TM1040_1561: Acetyl-CoA C-acyltransferase [K00626; EC 2.3.1.9]
TM1040_2790: Acetyl-CoA C-acetyltransferase [K00626; EC 2.3.1.9]
TM1040_3026: Acetyl-CoA C-acetyltransferase [K00626; EC 2.3.1.9]
TM1040_3272: Thiolase [K00626; EC 2.3.1.9]
TM1040_3735: acetyl-CoA acetyltransferase [K00626; EC 2.3.1.9]
TM1040_1462: periplasmic sensor signal transduction histidine kinase [K10125; EC 2.7.13.3]
TM1040_1815: periplasmic sensor signal transduction histidine kinase [K10125; EC 2.7.13.3]
TM1040_1814: two component, sigma54 specific, transcriptional regulator, Fis family [K10126]
cheR2 (TM1040_3204): MCP methyltransferase, CheR-type [K00575; EC 2.1.1.80]
cheR1 (TM1040_3243): MCP methyltransferase, CheR-type [K00575; EC 2.1.1.80]
cheR3 (TM1040_0460): MCP methyltransferase, CheR-type [K13924; EC 2.1.1.80, 3.1.1.61]
cheR4 (TM1040_1028): signal transduction histidine kinase with CheB and CheR activity [K13924; EC 2.1.1.80, 3.1.1.61]
cheR5 (TM1040_2227): MCP methyltransferase, CheR-type [K13924; EC 2.1.1.80, 3.1.1.61]
mcpJ (TM1040_0433): methyl-accepting chemotaxis sensory transducer [K03406]
mcpK (TM1040_0476): methyl-accepting chemotaxis sensory transducer [K03406]
mcpL (TM1040_0839): methyl-accepting chemotaxis sensory transducer [K03406]
mcpM (TM1040_0984): methyl-accepting chemotaxis sensory transducer [K03406]
mcpO (TM1040_1083): methyl-accepting chemotaxis sensory transducer [K03406]
mcpQ (TM1040_1487): methyl-accepting chemotaxis sensory transducer with Pas/Pac sensor [K03406]
mcpR (TM1040_1977): methyl-accepting chemotaxis sensory transducer [K03406]
mcpS (TM1040_2002): methyl-accepting chemotaxis sensory transducer [K03406]
mcpG (TM1040_2647): methyl-accepting chemotaxis sensory transducer [K03406]
mcpE (TM1040_3177): methyl-accepting chemotaxis sensory transducer [K03406]
mcpB (TM1040_3209): methyl-accepting chemotaxis sensory transducer [K03406]
mcpA (TM1040_3242): methyl-accepting chemotaxis sensory transducer with Pas/Pac sensor [K03406]
cheW2 (TM1040_3205): CheW protein [K03408]
cheW1 (TM1040_3245): CheW protein [K03408]
cheA (TM1040_3206): chemotaxis protein [K03407; EC 2.7.13.3]
cheY2 (TM1040_3203): response regulator receiver protein [K03413]
cheY1 (TM1040_3207): response regulator receiver protein [K03413]
cheB (TM1040_3210): CheB methylesterase [K03412; EC 3.1.1.61, 3.5.1.44]
TM1040_2174: response regulator receiver modulated diguanylate cyclase [K02488; EC 2.7.7.65]
cckA (TM1040_1228): multi-sensor hybrid histidine kinase [K13587; EC 2.7.13.3]
TM1040_1206: hypothetical protein [K13588]
ctrA (TM1040_1399): two component transcriptional regulator, winged helix family [K13584]
TM1040_0356: TRAP dicarboxylate transporter-DctP subunit [K11688]
TM1040_0878: Twin-arginine translocation pathway signal [K11688]
TM1040_1591: TRAP dicarboxylate transporter-DctP subunit [K11688]
TM1040_1813: TRAP dicarboxylate transporter DctP subunit [K11688]
TM1040_2069: TRAP dicarboxylate transporter-DctP subunit [K11688]
TM1040_2750: TRAP dicarboxylate transporter DctP subunit [K11688]
TM1040_2784: Twin-arginine translocation pathway signal [K11688]
TM1040_3131: TRAP dicarboxylate transporter-DctP subunit [K11688]
TM1040_3195: TRAP dicarboxylate transporter-DctP subunit [K11688]
TRAP dicarboxylate transporter (TM1040_3220): DctP subunit; putative [K11688]
TM1040_3319: TRAP dicarboxylate transporter DctP subunit [K11688]
yiaO (TM1040_3357): Putative ABC transporter periplasmic binding protein yiaO precursor [K11688]
TM1040_3641: Twin-arginine translocation pathway signal [K11688]
TM1040_3870: TRAP dicarboxylate transporter DctP subunit [K11688]
TM1040_0357: hypothetical protein [K11689]
TM1040_1590: Tripartite ATP-independent periplasmic transporter DctQ component [K11689]
TM1040_1812: Tripartite ATP-independent periplasmic transporter DctQ component [K11689]
TM1040_2068: hypothetical protein [K11689]
TM1040_2748: Tripartite ATP-independent periplasmic transporter DctQ component [K11689]
TM1040_2786: hypothetical protein [K11689]
TM1040_3130: hypothetical protein [K11689]
TM1040_3196: hypothetical protein [K11689]
TM1040_3221: Tripartite ATP-independent periplasmic transporter DctQ component [K11689]
TM1040_3318: Tripartite ATP-independent periplasmic transporter DctQ component [K11689]
TM1040_3359: Tripartite ATP-independent periplasmic transporter DctQ component [K11689]
TM1040_3640: Tripartite ATP-independent periplasmic transporter DctQ component [K11689]
TM1040_3869: Tripartite ATP-independent periplasmic transporter DctQ component [K11689]
TM1040_0358: TRAP dicarboxylate transporter-DctM subunit [K11690]
TM1040_1589: TRAP dicarboxylate transporter-DctM subunit [K11690]
TM1040_1811: TRAP dicarboxylate transporter-DctM subunit [K11690]
TM1040_2067: TRAP dicarboxylate transporter-DctM subunit [K11690]
TM1040_2749: TRAP dicarboxylate transporter-DctM subunit [K11690]
TM1040_2785: TRAP C4-dicarboxylate transport system permease DctM subunit [K11690]
TM1040_3129: TRAP C4-dicarboxylate transport system permease DctM subunit [K11690]
TM1040_3197: TRAP dicarboxylate transporter-DctM subunit [K11690]
TM1040_3222: TRAP C4-dicarboxylate transport system permease DctM subunit [K11690]
TM1040_3317: TRAP dicarboxylate transporter-DctM subunit [K11690]
TM1040_3358: TRAP dicarboxylate transporter-DctM subunit [K11690]
TM1040_3639: TRAP C4-dicarboxylate transport system permease DctM subunit [K11690]
TM1040_3868: TRAP dicarboxylate transporter-DctM subunit [K11690]
TM1040_1951: transcriptional regulator, Crp/Fnr family [K10914]
regB (TM1040_2840): two component sensor kinase [K15011; EC 2.7.13.3]
regA (TM1040_2838): response regulator receiver protein [K15012]
TM1040_2814: Ubiquinol-cytochrome c reductase iron-sulfur subunit [K00411; EC 7.1.1.8]
TM1040_2813: cytochrome b/b6-like protein [K00412]
TM1040_2812: cytochrome c1 [K00413]
TM1040_0404: cytochrome c class I [K08738]
TM1040_2553: cytochrome c class I [K08738]
TM1040_3443: cytochrome c class I [K08738]
ccoN (TM1040_2545): cytochrome c oxidase; cbb3-type; subunit I [K00404; EC 7.1.1.9]
ccoO (TM1040_2544): cytochrome c oxidase; cbb3-type; subunit II [K00405]
ccoQ (TM1040_2543): cytochrome c oxidase; cbb3-type; subunit IV [K00407]
ccoP (TM1040_2542): cytochrome c oxidase; cbb3-type; subunit III [K00406]
TM1040_1991: Type I secretion outer membrane protein TolC [K12340]
TM1040_2133: polysaccharide export protein [K01991]
TM1040_0675: protein tyrosine phosphatase [K25307; EC 3.1.3.48]
TM1040_2886: Hpt protein [K20976]
